Nucleotide Salvage Pathway in an organism or community that the file does not name
Subsystem of MegaModel for ASV00516;seqs=38063;samples=113 from 1 members (ModelSEED/MicrobiomeNotebooks), a genome-scale metabolic model of an organism or community that the file does not name. It holds 30 reactions and 22 genes.
The model file names no subsystems; reactions are grouped by the subsystem or pathway that their identifiers have in BiGG, VMH, KEGG or MetaCyc, so a group may be only a fragment of its pathway.

reaction | equation | compartment | EC | gene rule | PMID
Adenylate Kinase | AMP + ATP ⇌ 2 ADP | cytosol | 2.7.4.3 | Candidatus_Borkfalki_ceftriaxoniphila_HDS1380.RAST.CDS.509 | -
Adentylate Kinase (GTP) | AMP + GTP ⇌ GDP + ADP | cytosol | 2.7.4.10, 2.7.4.4 | - | -
ADPribose Diphosphatase | ADPribose + H2O → alpha-D-Ribose 5-phosphate + AMP + 2 H+ | cytosol | 3.6.1.13 | Candidatus_Borkfalki_ceftriaxoniphila_HDS1380.RAST.CDS.2134 | -
Cytidylate Kinase (CMP) | ATP + CMP ⇌ ADP + CDP | cytosol | 2.7.4.14, 2.7.4.25 | Candidatus_Borkfalki_ceftriaxoniphila_HDS1380.RAST.CDS.2307 or Candidatus_Borkfalki_ceftriaxoniphila_HDS1380.RAST.CDS.654 | -
Cytidylate Kinase (dCMP) | dCMP + ATP ⇌ dCDP + ADP | cytosol | 2.7.4.13, 2.7.4.14, 2.7.4.25 | Candidatus_Borkfalki_ceftriaxoniphila_HDS1380.RAST.CDS.2307 or Candidatus_Borkfalki_ceftriaxoniphila_HDS1380.RAST.CDS.654 | -
Deoxyuridine Phosphorylase | Deoxyuridine + phosphate ⇌ 2-Deoxy-D-ribose 1-phosphate + uracil | cytosol | 2.4.2.1, 2.4.2.2, 2.4.2.3, 2.4.2.4 | Candidatus_Borkfalki_ceftriaxoniphila_HDS1380.RAST.CDS.2356 or Candidatus_Borkfalki_ceftriaxoniphila_HDS1380.RAST.CDS.2317 or Candidatus_Borkfalki_ceftriaxoniphila_HDS1380.RAST.CDS.1272 | -
Purine-Nucleoside Phosphorylase (Deoxyadenosine) | 2-deoxyadenosine + phosphate ⇌ 2-Deoxy-D-ribose 1-phosphate + Adenine | cytosol | 2.4.2.1 | Candidatus_Borkfalki_ceftriaxoniphila_HDS1380.RAST.CDS.2317 or Candidatus_Borkfalki_ceftriaxoniphila_HDS1380.RAST.CDS.2356 | -
Purine-Nucleoside Phosphorylase (Deoxyguanosine) | Deoxyguanosine + phosphate ⇌ 2-Deoxy-D-ribose 1-phosphate + Guanine | cytosol | 2.4.2.1, 2.4.2.4 | Candidatus_Borkfalki_ceftriaxoniphila_HDS1380.RAST.CDS.2317 or Candidatus_Borkfalki_ceftriaxoniphila_HDS1380.RAST.CDS.2356 | -
Purine-Nucleoside Phosphorylase (Deoxyinosine) | Deoxyinosine + phosphate ⇌ 2-Deoxy-D-ribose 1-phosphate + Hypoxanthine | cytosol | 2.4.2.1, 2.4.2.4 | Candidatus_Borkfalki_ceftriaxoniphila_HDS1380.RAST.CDS.2317 or Candidatus_Borkfalki_ceftriaxoniphila_HDS1380.RAST.CDS.2356 | -
Hypoxanthine Phosphoribosyltransferase (Hypoxanthine) | Hypoxanthine + 5-Phospho-alpha-D-ribose 1-diphosphate → IMP + Diphosphate | cytosol | 2.4.2.8 | Candidatus_Borkfalki_ceftriaxoniphila_HDS1380.RAST.CDS.647 | -
Purine-Nucleoside Phosphorylase (Inosine) | Inosine + phosphate ⇌ Hypoxanthine + alpha-D-Ribose 1-phosphate | cytosol | 2.4.2.1, 2.4.2.15 | Candidatus_Borkfalki_ceftriaxoniphila_HDS1380.RAST.CDS.2356 or Candidatus_Borkfalki_ceftriaxoniphila_HDS1380.RAST.CDS.2317 | -
Purine-Nucleoside Phosphorylase (Adenosine) | Adenosine + phosphate ⇌ Adenine + alpha-D-Ribose 1-phosphate | cytosol | 2.4.2.1 | Candidatus_Borkfalki_ceftriaxoniphila_HDS1380.RAST.CDS.2317 or Candidatus_Borkfalki_ceftriaxoniphila_HDS1380.RAST.CDS.2356 | -
adenine deaminase | Adenine + H2O + H+ → Hypoxanthine + Ammonium | cytosol | 3.5.4.2 | Candidatus_Borkfalki_ceftriaxoniphila_HDS1380.RAST.CDS.1634 | -
Purine-Nucleoside Phosphorylase (Guanosine) | Guanosine + phosphate ⇌ Guanine + alpha-D-Ribose 1-phosphate | cytosol | 2.4.2.1, 2.4.2.15 | Candidatus_Borkfalki_ceftriaxoniphila_HDS1380.RAST.CDS.2317 or Candidatus_Borkfalki_ceftriaxoniphila_HDS1380.RAST.CDS.2356 | -
Guanine Phosphoribosyltransferase | Guanine + 5-Phospho-alpha-D-ribose 1-diphosphate → GMP + Diphosphate | cytosol | 2.4.2.22, 2.4.2.7, 2.4.2.8 | Candidatus_Borkfalki_ceftriaxoniphila_HDS1380.RAST.CDS.647 | -
Guanylate Kinase (GMP:ATP) | ATP + GMP ⇌ ADP + GDP | cytosol | 2.7.4.8 | - | -
Purine-Nucleoside Phosphorylase (Xanthosine) | xanthosine + phosphate ⇌ Xanthine + alpha-D-Ribose 1-phosphate | cytosol | 2.4.2.-, 2.4.2.1 | Candidatus_Borkfalki_ceftriaxoniphila_HDS1380.RAST.CDS.2317 or Candidatus_Borkfalki_ceftriaxoniphila_HDS1380.RAST.CDS.2356 | -
Pyrimidine-Nucleoside Phosphorylase (Uracil) | Uridine + phosphate ⇌ alpha-D-Ribose 1-phosphate + uracil | cytosol | 2.4.2.2, 2.4.2.3 | Candidatus_Borkfalki_ceftriaxoniphila_HDS1380.RAST.CDS.1272 | -
uracil phosphoribosyltransferase | 5-Phospho-alpha-D-ribose 1-diphosphate + uracil → Diphosphate + UMP | cytosol | 2.4.2.9 | (Candidatus_Borkfalki_ceftriaxoniphila_HDS1380.RAST.CDS.1805 or Candidatus_Borkfalki_ceftriaxoniphila_HDS1380.RAST.CDS.1649 or Candidatus_Borkfalki_ceftriaxoniphila_HDS1380.RAST.CDS.1909 or Candidatus_Borkfalki_ceftriaxoniphila_HDS1380.RAST.CDS.2358) and (Candidatus_Borkfalki_ceftriaxoniphila_HDS1380.RAST.CDS.1649 or Candidatus_Borkfalki_ceftriaxoniphila_HDS1380.RAST.CDS.1909) | -
Inosine hydrolase | Inosine + H2O → Hypoxanthine + D-ribose | cytosol | 3.2.2.8 | Candidatus_Borkfalki_ceftriaxoniphila_HDS1380.RAST.CDS.1100 | -
Nicotinate-Nucleotide Adenylyltransferase | ATP + H+ + Nicotinate D-ribonucleotide → Deamino-NAD+ + Diphosphate | cytosol | 2.7.7.1, 2.7.7.18 | Candidatus_Borkfalki_ceftriaxoniphila_HDS1380.RAST.CDS.1269 | -
ribonucleoside-triphosphate reductase (ATP) | ATP + Reduced thioredoxin → dATP + H2O + Oxidized thioredoxin | cytosol | 1.17.4.2 | Candidatus_Borkfalki_ceftriaxoniphila_HDS1380.RAST.CDS.1015 or Candidatus_Borkfalki_ceftriaxoniphila_HDS1380.RAST.CDS.1640 | -
ribonucleoside-triphosphate reductase (GTP) | GTP + Reduced thioredoxin → dGTP + H2O + Oxidized thioredoxin | cytosol | 1.17.4.2 | Candidatus_Borkfalki_ceftriaxoniphila_HDS1380.RAST.CDS.1015 or Candidatus_Borkfalki_ceftriaxoniphila_HDS1380.RAST.CDS.1640 | -
Nucleoside triphosphate tripolyhydrolase | dGTP + H2O → Deoxyguanosine + triphosphate(5-) | cytosol | 3.1.5.1 | Candidatus_Borkfalki_ceftriaxoniphila_HDS1380.RAST.CDS.181 | -
ribonucleoside-triphosphate reductase (CTP) | CTP + Reduced thioredoxin → dCTP + H2O + Oxidized thioredoxin | cytosol | 1.17.4.2 | Candidatus_Borkfalki_ceftriaxoniphila_HDS1380.RAST.CDS.1640 or Candidatus_Borkfalki_ceftriaxoniphila_HDS1380.RAST.CDS.1015 | -
ribonucleoside-triphosphate reductase (UTP) | Reduced thioredoxin + UTP → dUTP + H2O + Oxidized thioredoxin | cytosol | 1.17.4.2 | Candidatus_Borkfalki_ceftriaxoniphila_HDS1380.RAST.CDS.1015 or Candidatus_Borkfalki_ceftriaxoniphila_HDS1380.RAST.CDS.1640 | -
DUTP Diphosphatase | dUTP + H2O → dUMP + H+ + Diphosphate | cytosol | 3.6.1.-, 3.6.1.23, 3.6.1.9 | Candidatus_Borkfalki_ceftriaxoniphila_HDS1380.RAST.CDS.1642 | -
Thymidylate Synthase | dUMP + 5,10-Methylenetetrahydrofolate → 7,8-Dihydrofolate + dTMP | cytosol | 2.1.1.45 | Candidatus_Borkfalki_ceftriaxoniphila_HDS1380.RAST.CDS.2207 | -
DTMP Kinase | dTMP + ATP → ADP + dTDP | cytosol | 2.7.4.12, 2.7.4.13, 2.7.4.9 | Candidatus_Borkfalki_ceftriaxoniphila_HDS1380.RAST.CDS.784 or Candidatus_Borkfalki_ceftriaxoniphila_HDS1380.RAST.CDS.906 | -
Xanthosine hydrolase | H2O + xanthosine → D-ribose + Xanthine | cytosol | 3.2.2.8 | Candidatus_Borkfalki_ceftriaxoniphila_HDS1380.RAST.CDS.1100 | -

Genes: Candidatus_Borkfalki_ceftriaxoniphila_HDS1380.RAST.CDS.1634, Candidatus_Borkfalki_ceftriaxoniphila_HDS1380.RAST.CDS.509, Candidatus_Borkfalki_ceftriaxoniphila_HDS1380.RAST.CDS.2134, Candidatus_Borkfalki_ceftriaxoniphila_HDS1380.RAST.CDS.2307, Candidatus_Borkfalki_ceftriaxoniphila_HDS1380.RAST.CDS.654, Candidatus_Borkfalki_ceftriaxoniphila_HDS1380.RAST.CDS.784, Candidatus_Borkfalki_ceftriaxoniphila_HDS1380.RAST.CDS.906, Candidatus_Borkfalki_ceftriaxoniphila_HDS1380.RAST.CDS.2356, Candidatus_Borkfalki_ceftriaxoniphila_HDS1380.RAST.CDS.2317, Candidatus_Borkfalki_ceftriaxoniphila_HDS1380.RAST.CDS.1272, Candidatus_Borkfalki_ceftriaxoniphila_HDS1380.RAST.CDS.1642, Candidatus_Borkfalki_ceftriaxoniphila_HDS1380.RAST.CDS.647, Candidatus_Borkfalki_ceftriaxoniphila_HDS1380.RAST.CDS.1100, Candidatus_Borkfalki_ceftriaxoniphila_HDS1380.RAST.CDS.1269, Candidatus_Borkfalki_ceftriaxoniphila_HDS1380.RAST.CDS.181, Candidatus_Borkfalki_ceftriaxoniphila_HDS1380.RAST.CDS.1015, Candidatus_Borkfalki_ceftriaxoniphila_HDS1380.RAST.CDS.1640, Candidatus_Borkfalki_ceftriaxoniphila_HDS1380.RAST.CDS.2207, Candidatus_Borkfalki_ceftriaxoniphila_HDS1380.RAST.CDS.1805, Candidatus_Borkfalki_ceftriaxoniphila_HDS1380.RAST.CDS.1649, Candidatus_Borkfalki_ceftriaxoniphila_HDS1380.RAST.CDS.1909, Candidatus_Borkfalki_ceftriaxoniphila_HDS1380.RAST.CDS.2358